Glycine, serine, alanine, and threonine metabolism in Escherichia coli KTE124
Subsystem of AGORA2 Escherichia coli KTE124, a genome-scale metabolic model of Escherichia coli KTE124, version 2.01. It holds 23 reactions and 45 genes.

- L-aspartate + ATP => 4-Phospho-L-aspartate + ADP in the cytosol. aspartate kinase, irreversible, encoded by 1169381.3.110.peg or 1169381.3.4392.peg or 1169381.3.4484.peg.
- L-Aspartate 4-semialdehyde + Nicotinamide adenine dinucleotide phosphate + hydrogenphosphate <=> 4-Phospho-L-aspartate + proton + Nicotinamide adenine dinucleotide phosphate - reduced in the cytosol. aspartate-semialdehyde dehydrogenase (EC 1.2.1.11), encoded by 1169381.3.2665_2.peg or 1169381.3.3802_2.peg.
- Choline sulfate + Water => Choline + proton + sulfate in the cytosol. Choline sulfate sulfohydrolase (EC 3.1.6.6), encoded by WIM_RS04325.
- Choline + Nicotinamide adenine dinucleotide => betaine aldehyde + proton + Nicotinamide adenine dinucleotide - reduced in the cytosol. choline dehydrogenase (EC 1.1.1.-, 1.1.1.1), encoded by WIM_RS21705 or (WP_001528388.1 or WIM_RS03315 or WIM_RS17045 or WP_001288714.1 or WP_000234746.1 or WIM_RS04930 or WIM_RS15990 or WIM_RS21635 or WIM_RS01210 or WIM_RS19970 or WP_000737369.1).
- betaine aldehyde + Water + Nicotinamide adenine dinucleotide => glycine betaine + 2 proton + Nicotinamide adenine dinucleotide - reduced in the cytosol. betaine-aldehyde dehydrogenase (EC 1.2.1.8), encoded by WIM_RS21700.
- betaine aldehyde + Water + Nicotinamide adenine dinucleotide phosphate => glycine betaine + 2 proton + Nicotinamide adenine dinucleotide phosphate - reduced in the cytosol. betaine-aldehyde dehydrogenase (EC 1.2.1.8), encoded by WIM_RS21700.
- L-homoserine + Nicotinamide adenine dinucleotide <=> L-Aspartate 4-semialdehyde + proton + Nicotinamide adenine dinucleotide - reduced in the cytosol. homoserine dehydrogenase (NADH) (EC 1.1.1.3), encoded by 1169381.3.110_1.peg or 1169381.3.4392_1.peg.
- L-homoserine + Nicotinamide adenine dinucleotide phosphate <=> L-Aspartate 4-semialdehyde + proton + Nicotinamide adenine dinucleotide phosphate - reduced in the cytosol. homoserine dehydrogenase (NADPH) (EC 1.1.1.3), encoded by 1169381.3.110.peg or 1169381.3.4392.peg.
- ATP + L-homoserine => ADP + proton + O-phosphonato-L-homoserine(2-) in the cytosol. homoserine kinase (EC 2.7.1.39), encoded by 1169381.3.111_6.peg.
- Water + O-phosphonato-L-homoserine(2-) => hydrogenphosphate + L-threonine in the cytosol. Threonine Synthase (EC 4.2.3.1), encoded by 1169381.3.112.peg.
- L-threonine => Acetaldehyde + Glycine in the cytosol. Threonine aldolase, encoded by 1169381.3.970.peg.
- Glycine + proton + Lipoylprotein => S-Aminomethyldihydrolipoylprotein + Carbon dioxide in the cytosol. glycine-cleavage complex (EC 1.4.4.2), encoded by WIM_RS08590.
- S-Aminomethyldihydrolipoylprotein + 5,6,7,8-Tetrahydrofolate => Dihydrolipolprotein + 5,10-Methylenetetrahydrofolate + Ammonium in the cytosol. glycine cleavage complex (EC 2.1.2.10), encoded by (WIM_RS08580 and WIM_RS08585) or (WP_001028626.1 or WIM_RS10420).
- Dihydrolipolprotein + Nicotinamide adenine dinucleotide => proton + Lipoylprotein + Nicotinamide adenine dinucleotide - reduced in the cytosol. glycine-cleavage complex (EC 1.8.1.4), encoded by WIM_RS22515 or (WIM_RS08585 and WIM_RS08590) or (unknown gene and WIM_RS08585 and unknown gene).
- L-serine + 5,6,7,8-Tetrahydrofolate <=> Glycine + Water + 5,10-Methylenetetrahydrofolate in the cytosol. Glycine Hydroxymethyltransferase, Reversible (EC 2.1.2.1), encoded by 1169381.3.2868.peg.
- Acetyl-CoA + Glycine <=> L-2-amino-3-oxobutanoic acid + Coenzyme A in the cytosol. glycine C-acetyltransferase (EC 2.3.1.29), encoded by 1169381.3.3307_5.peg or 1169381.3.4036_4.peg.
- Nicotinamide adenine dinucleotide + L-threonine => L-2-amino-3-oxobutanoic acid + proton + Nicotinamide adenine dinucleotide - reduced in the cytosol. L-threonine dehydrogenase (EC 1.1.1.103), encoded by 1169381.3.4035.peg.
- L-threonine => 2-Oxobutanoate + Ammonium in the cytosol. L-Threonine Deaminase (EC 4.3.1.19), encoded by 1169381.3.3461_2.peg or 1169381.3.4206_3.peg.
- Water + proton + O-Carbamoyl-L-serine <=> Carbon dioxide + 2 Ammonium + Pyruvate in the cytosol. O-carbamoyl-L-serine ammonia-lyase (decarboxylating; pyruvate-forming), encoded by WP_000626404.1.
- 3-Phospho-D-glycerate + Nicotinamide adenine dinucleotide <=> 3-phosphonatooxypyruvate(3-) + proton + Nicotinamide adenine dinucleotide - reduced in the cytosol. 3-Phospho-D-glycerateNAD+ 2-oxidoreductase (EC 1.1.1.95), encoded by 1169381.3.3130.peg.
- 3-phosphonatooxypyruvate(3-) + L-glutamate => 2-Oxoglutarate + O-Phospho-L-serine in the cytosol. Phosphoserine Transaminase (EC 2.6.1.52), encoded by 1169381.3.1007_2.peg.
- Water + O-Phospho-L-serine => hydrogenphosphate + L-serine in the cytosol. Phosphoserine Phosphatase (L-Serine) (EC 3.1.3.3), encoded by 1169381.3.2879_6.peg or 1169381.3.91_4.peg.
- D-serine => Ammonium + Pyruvate in the cytosol. d_Serine deaminase (EC 4.3.1.18), encoded by WP_001623834.1 or WP_001674002.1 or WIM_RS10975 or WIM_RS10985.